Ribosome - Escherichia coli ATCC 8739
KEGG pathway ecl03010
Organism: Escherichia coli ATCC 8739 (Prokaryotes > Bacteria > Enterobacteria > Escherichia)
The steps and any description are KEGG's general ones. This genome's genes are matched to them by orthology.
Class: Genetic Information Processing > Translation

Genes
EcolC_R0005: 16S ribosomal RNA [K01977]
EcolC_R0031: 16S ribosomal RNA [K01977]
EcolC_R0091: 16S ribosomal RNA [K01977]
EcolC_R0105: 16S ribosomal RNA [K01977]
EcolC_R0113: 16S ribosomal RNA [K01977]
EcolC_R0120: 16S ribosomal RNA [K01977]
EcolC_R0130: 16S ribosomal RNA [K01977]
EcolC_R0008: 23S ribosomal RNA [K01980]
EcolC_R0033: 23S ribosomal RNA [K01980]
EcolC_R0088: 23S ribosomal RNA [K01980]
EcolC_R0103: 23S ribosomal RNA [K01980]
EcolC_R0111: 23S ribosomal RNA [K01980]
EcolC_R0117: 23S ribosomal RNA [K01980]
EcolC_R0128: 23S ribosomal RNA [K01980]
EcolC_R0009: 5S ribosomal RNA [K01985]
EcolC_R0011: 5S ribosomal RNA [K01985]
EcolC_R0034: 5S ribosomal RNA [K01985]
EcolC_R0087: 5S ribosomal RNA [K01985]
EcolC_R0102: 5S ribosomal RNA [K01985]
EcolC_R0110: 5S ribosomal RNA [K01985]
EcolC_R0116: 5S ribosomal RNA [K01985]
EcolC_R0127: 5S ribosomal RNA [K01985]
EcolC_2685: ribosomal protein S1 [K02945]
EcolC_3491: ribosomal protein S2 [K02967]
EcolC_0399: ribosomal protein S3 [K02982]
EcolC_0417: ribosomal protein S4 [K02986]
EcolC_0410: ribosomal protein S5 [K02988]
EcolC_3813: ribosomal protein S6 [K02990]
EcolC_0372: ribosomal protein S7 [K02992]
EcolC_0407: ribosomal protein S8 [K02994]
EcolC_0476: ribosomal protein S9 [K02996]
EcolC_0392: ribosomal protein S10 [K02946]
EcolC_0416: ribosomal protein S11 [K02948]
EcolC_0371: ribosomal protein S12 [K02950]
EcolC_0415: ribosomal protein S13 [K02952]
EcolC_0406: ribosomal protein S14 [K02954]
EcolC_0533: ribosomal protein S15 [K02956]
EcolC_1074: ribosomal protein S16 [K02959]
EcolC_0402: ribosomal protein S17 [K02961]
EcolC_3811: ribosomal protein S18 [K02963]
EcolC_0397: ribosomal protein S19 [K02965]
EcolC_3631: ribosomal protein S20 [K02968]
EcolC_0634: ribosomal protein S21 [K02970]
EcolC_4041: ribosomal protein L1 [K02863]
EcolC_0396: ribosomal protein L2 [K02886]
EcolC_0393: ribosomal protein L3 [K02906]
EcolC_0394: ribosomal protein L4/L1e [K02926]
EcolC_0405: ribosomal protein L5 [K02931]
EcolC_0408: ribosomal protein L6 [K02933]
EcolC_3810: ribosomal protein L9 [K02939]
EcolC_4040: ribosomal protein L10 [K02864]
EcolC_4042: ribosomal protein L11 [K02867]
EcolC_4039: ribosomal protein L7/L12 [K02935]
EcolC_0475: ribosomal protein L13 [K02871]
EcolC_0403: ribosomal protein L14 [K02874]
EcolC_0412: ribosomal protein L15 [K02876]
EcolC_0400: ribosomal protein L16 [K02878]
EcolC_0419: ribosomal protein L17 [K02879]
EcolC_0409: ribosomal protein L18 [K02881]
EcolC_1077: ribosomal protein L19 [K02884]
EcolC_1916: ribosomal protein L20 [K02887]
EcolC_0514: ribosomal protein L21 [K02888]
EcolC_0398: ribosomal protein L22 [K02890]
EcolC_0395: Ribosomal protein L25/L23 [K02892]
EcolC_0404: ribosomal protein L24 [K02895]
EcolC_1462: ribosomal protein L25 [K02897]
EcolC_0515: ribosomal protein L27 [K02899]
EcolC_0074: ribosomal protein L28 [K02902]
EcolC_0401: ribosomal protein L29 [K02904]
EcolC_0411: ribosomal protein L30 [K02907]
EcolC_3323: ribosomal protein L31 [K02909]
EcolC_4082: ribosomal protein L31 [K02909]
EcolC_2512: ribosomal protein L32 [K02911]
EcolC_0075: ribosomal protein L33 [K02913]
EcolC_4292: ribosomal protein L34 [K02914]
EcolC_1915: ribosomal protein L35 [K02916]
EcolC_0414: ribosomal protein L36 [K02919]
EcolC_3324: ribosomal protein L36 [K02919]
